One subsystem of AGORA2 Escherichia coli O157 H7 str TW14359, a genome-scale metabolic model of Escherichia coli O157 H7 str TW14359, version 2.01: 24 reactions and 19 genes.

reaction | equation | compartment | EC | gene rule | PMID
4-amino-4-deoxychorismate synthase | chorismate + L-glutamine -> 4-amino-4-deoxychorismate + L-glutamate | cytosol | 2.6.1.85 | 544404.4.2440_22.peg or 544404.4.4379_21.peg | -
4-aminobenzoate synthase | 4-amino-4-deoxychorismate -> 4-Aminobenzoate + H+ + Pyruvate | cytosol | 4.1.3.38 | 544404.4.1408.peg | -
dihydropteroate synthase | 2-Amino-4-hydroxy-6-hydroxymethyl-7,8-dihydropteridine + 4-Aminobenzoate -> Dihydropteroate + H2O | cytosol | 2.5.1.15 | ECSP_RS21580 | -
dihydrofolate synthase | ATP + Dihydropteroate + L-glutamate -> ADP + 7,8-Dihydrofolate + H+ + phosphate | cytosol | 6.3.2.12 | 544404.4.3246_11_19.peg | -
dihydrofolate reductase | 7,8-Dihydrofolate + NADP+ <-> Folate + NADPH | cytosol | 1.5.1.3 | ECSP_RS11305 or ECSP_RS00265 | -
Dihydrofolate Reductase | 7,8-Dihydrofolate + H+ + NADPH <-> NADP+ + 5,6,7,8-Tetrahydrofolate | cytosol | 1.5.1.3 | 544404.4.54_12.peg | -
TetrahydrofolateL-glutamate gamma-ligase (ADP-forming) | ATP + L-glutamate + 5,6,7,8-Tetrahydrofolate -> ADP + H+ + phosphate + Tetrahydrofolyl-[Glu](2) | cytosol | 6.3.2.17 | 544404.4.3246_11_19.peg | -
dihydropteroate synthase | 2-Amino-4-hydroxy-6-hydroxymethyl-7,8-dihydropteridine diphosphate + 4-Aminobenzoate -> Dihydropteroate + Diphosphate | cytosol | 2.5.1.15 | 544404.4.4216.peg | -
Folylpolyglutamate Synthetase (10Fthf) | 10-Formyltetrahydrofolate + ATP + 4 L-glutamate -> 10-formyltetrahydrofolate-[Glu](5) + ADP + 3 H2O + H+ + phosphate | cytosol | 6.3.2.17 | ECSP_RS16560 and ECSP_RS16560 | -
alkaline phosphatase (Dihydroneopterin) | 7,8-dihydroneopterin 3-triphosphate(4-) + 3 H2O -> Dihydroneopterin + 2 H+ + 3 phosphate | cytosol | 3.1.3.1 | ECSP_RS02255 | -
dihydroneopterin aldolase | Dihydroneopterin -> 2-Amino-4-hydroxy-6-hydroxymethyl-7,8-dihydropteridine + glycolaldehyde | cytosol | 4.1.2.25 | 544404.4.4093_7.peg | -
2-amino-4-hydroxy-6-hydroxymethyldihydropteridine diphosphokinase | 2-Amino-4-hydroxy-6-hydroxymethyl-7,8-dihydropteridine + ATP -> 2-Amino-4-hydroxy-6-hydroxymethyl-7,8-dihydropteridine diphosphate + AMP + H+ | cytosol | 2.7.6.3 | 544404.4.149.peg | -
Meso-diaminopimelate D-dehydrogenase | meso-2,6-Diaminoheptanedioate + H2O + NADP+ <-> H+ + L-2-Amino-6-oxopimelate + NADPH + Ammonium | cytosol | 1.4.1.16 | 544404.4.3846.peg | -
Dihydroneopterin triphosphate pyrophosphatase | 7,8-dihydroneopterin 3-triphosphate(4-) + H2O -> Dihydroneopterin monophosphate + H+ + Diphosphate | cytosol | 3.6.1.- | - | -
Dihydroneopterin monophosphate dephosphorylase | Dihydroneopterin monophosphate + H2O -> Dihydroneopterin + phosphate | cytosol | 3.6.1.- | - | -
5-Formethyltetrahydrofolate Cyclo-Ligase | 5-formyltetrahydrofolate(2-) + ATP -> ADP + 5,10-Methenyltetrahydrofolate + phosphate | cytosol | 6.3.3.2 | ECSP_RS20155 | -
Methenyltetrahydrofolate Cyclohydrolase | H2O + 5,10-Methenyltetrahydrofolate <-> 10-Formyltetrahydrofolate + H+ | cytosol | 3.5.4.9 | ECSP_RS03040 and ECSP_RS03040 | -
formyltetrahydrofolate deformylase | 10-Formyltetrahydrofolate + H2O -> Formate + H+ + 5,6,7,8-Tetrahydrofolate | cytosol | 3.5.1.10 | ECSP_RS08390 | -
Methylenetetrahydrofolate Dehydrogenase (NADP) | 5,10-Methylenetetrahydrofolate + NADP+ <-> 5,10-Methenyltetrahydrofolate + NADPH | cytosol | 1.5.1.5 | ECSP_RS03040 and ECSP_RS03040 | -
methylenetetrahydrofolate reductase NADPH2 | 5-Methyltetrahydrofolate + NADP+ <-> 2 H+ + 5,10-Methylenetetrahydrofolate + NADPH | cytosol | 1.5.1.20 | ECSP_RS26040 | -
GTP 7, 8-8, 9-Dihydrolase | GTP + H2O -> Formamidopyrimidine nucleoside triphosphate | cytosol | 3.5.4.16 | ECSP_RS15740 | -
Formamidopyrimidine Nucleoside Triphosphate 7, 8-8, 9-Dihydrolase | Formamidopyrimidine nucleoside triphosphate + H2O -> 2,5-Diaminopyrimidine nucleoside triphosphate + Formate + H+ | cytosol | 3.5.4.16 | ECSP_RS15740 | -
GTP 7, 8-8, 9-Dihydrolase | 2,5-Diaminopyrimidine nucleoside triphosphate -> 2,5-Diamino-6-(5-triphosphoryl-3,4-trihydroxy-2-oxopentyl)- amino-4-oxopyrimidine | cytosol | 3.5.4.16 | ECSP_RS15740 | -
2-Amino-4-Hydroxy-6- (Erythro-1, 2, 3-Trihydroxypropyl) Dihydropteridine Triphosphate 7, 8-8, 9-Dihydrolase | 7,8-dihydroneopterin 3-triphosphate(4-) + H2O -> 2,5-Diamino-6-(5-triphosphoryl-3,4-trihydroxy-2-oxopentyl)- amino-4-oxopyrimidine | cytosol | 3.5.4.16 | ECSP_RS15740 | -

Genes: 544404.4.1408.peg, 544404.4.2440_22.peg, 544404.4.4379_21.peg, ECSP_RS02255, 544404.4.3846.peg, ECSP_RS11305, ECSP_RS00265, 544404.4.54_12.peg, 544404.4.3246_11_19.peg, 544404.4.4093_7.peg, ECSP_RS21580, 544404.4.4216.peg, ECSP_RS16560, ECSP_RS20155, ECSP_RS08390, 544404.4.149.peg, ECSP_RS26040, ECSP_RS03040, ECSP_RS15740

Subsystem: Folate metabolism